Biosynthesis of nucleotide sugars - Solea senegalensis (Senegalese sole)
KEGG pathway ssen01250
Organism: Solea senegalensis (Senegalese sole) (Eukaryotes > Animals > Fishes > other Teleostei)
The steps and any description are KEGG's general ones. This genome's genes are matched to them by orthology.
Class: Pathway map

## UDP-GlcNAc biosynthesis, eukaryotes, Fru-6P => UDP-GlcNAc (module M00892, complete in this genome)
1) D-Fructose 6-phosphate => D-Glucosamine 6-phosphate. L-Glutamine + D-Fructose 6-phosphate <=> L-Glutamate + D-Glucosamine 6-phosphate (R00768, EC 2.6.1.16). Catalysed by glutamine---fructose-6-phosphate transaminase (isomerizing): gfpt1 (122769743), gfpt2 (122778698).
2) D-Glucosamine 6-phosphate => N-Acetyl-D-glucosamine 6-phosphate. Acetyl-CoA + D-Glucosamine 6-phosphate <=> CoA + N-Acetyl-D-glucosamine 6-phosphate (R02058, EC 2.3.1.4). Catalysed by glucosamine-phosphate N-acetyltransferase: gnpnat1 (122772587).
3) N-Acetyl-D-glucosamine 6-phosphate <=> N-Acetyl-alpha-D-glucosamine 1-phosphate (R08193, EC 5.4.2.3). Catalysed by phosphoacetylglucosamine mutase: pgm3 (122760345).
4) N-Acetyl-alpha-D-glucosamine 1-phosphate => UDP-N-acetyl-alpha-D-glucosamine. UTP + N-Acetyl-alpha-D-glucosamine 1-phosphate <=> Diphosphate + UDP-N-acetyl-alpha-D-glucosamine (R00416, EC 2.7.7.23). Catalysed by UDP-N-acetylglucosamine/UDP-N-acetylgalactosamine diphosphorylase: uap1l1 (122758202), uap1 (122781105).

## CMP-Neu5Ac/Neu5Gc biosynthesis, animals, UDP-GlcNAc => CMP-Neu5Ac => CMP-Neu5Gc (module M00955, complete in this genome)
1) UDP-N-acetyl-alpha-D-glucosamine => N-Acetyl-D-mannosamine. UDP-N-acetyl-alpha-D-glucosamine + H2O <=> N-Acetyl-D-mannosamine + UDP (R00414, EC 3.2.1.183). Catalysed by bifunctional UDP-N-acetylglucosamine 2-epimerase / N-acetylmannosamine kinase: 122760387, gne (122771022).
2) N-Acetyl-D-mannosamine => N-Acetyl-D-mannosamine 6-phosphate. ATP + N-Acetyl-D-mannosamine <=> ADP + N-Acetyl-D-mannosamine 6-phosphate (R02705, EC 2.7.1.60). Catalysed by bifunctional UDP-N-acetylglucosamine 2-epimerase / N-acetylmannosamine kinase: 122760387, gne.
3) N-Acetyl-D-mannosamine 6-phosphate => N-Acetylneuraminate 9-phosphate. Reaction R04435. No gene is listed for this step.
4) N-Acetylneuraminate 9-phosphate => N-Acetylneuraminate. N-Acetylneuraminate 9-phosphate + H2O <=> N-Acetylneuraminate + Orthophosphate (R01805, EC 3.1.3.29). Catalysed by N-acylneuraminate-9-phosphatase: 122782038.
5) N-Acetylneuraminate <=> CMP-N-acetylneuraminate. CTP + N-Acetylneuraminate <=> Diphosphate + CMP-N-acetylneuraminate (R01117, EC 2.7.7.43). Catalysed by N-acylneuraminate/3-deoxy-D-glycero-D-galacto-nononate cytidylyltransferase: cmasa (122765919).
6) CMP-N-acetylneuraminate <=> CMP-N-glycoloylneuraminate. Reaction R01115. No gene is listed for this step.

## UDP-Glc biosynthesis, Glc => UDP-Glc (module M00549, complete in this genome)
1) alpha-D-Glucose => alpha-D-Glucose 6-phosphate. ATP + alpha-D-Glucose <=> ADP + alpha-D-Glucose 6-phosphate (R01786, EC 2.7.1.1, 2.7.1.2). Catalysed by hexokinase: 122760946, hk2 (122770011), 122771882, 122771883, 122780044; glucokinase: gck (122769013).
2) alpha-D-Glucose 6-phosphate => D-Glucose 1-phosphate. D-Glucose 1-phosphate <=> alpha-D-Glucose 6-phosphate (R00959, EC 5.4.2.2). Catalysed by phosphoglucomutase: 122778600, pgm1 (122780373); phosphoglucomutase / phosphopentomutase: pgm2 (122771652).
3) D-Glucose 1-phosphate => UDP-glucose. UTP + D-Glucose 1-phosphate <=> Diphosphate + UDP-glucose (R00289, EC 2.7.7.9). Catalysed by UTP--glucose-1-phosphate uridylyltransferase: 122771074, ugp2b (122782004).

## GDP-Man biosynthesis, Man => GDP-Man (module M01015, complete in this genome)
1) D-Mannose => D-Mannose 6-phosphate. ATP + D-Mannose <=> ADP + D-Mannose 6-phosphate (R01326, EC 2.7.1.1). Catalysed by hexokinase: 122760946, hk2, 122771882, 122771883, 122780044.
2) D-Mannose 6-phosphate <=> D-Mannose 1-phosphate (R01818, EC 5.4.2.8). Catalysed by phosphomannomutase: pmm2 (122762740), pmm1 (122785733).
3) D-Mannose 1-phosphate => GDP-mannose. GTP + D-Mannose 1-phosphate <=> Diphosphate + GDP-mannose (R00885, EC 2.7.7.13). Catalysed by mannose-1-phosphate guanylyltransferase: 122765054, gmppb (122767858).

## UDP-Gal biosynthesis, Gal => UDP-Gal (module M00554, complete in this genome)
1) alpha-D-Galactose => alpha-D-Galactose 1-phosphate. ATP + alpha-D-Galactose <=> ADP + alpha-D-Galactose 1-phosphate (R01092, EC 2.7.1.6). Catalysed by galactokinase: galk1 (122759168).
2) alpha-D-Galactose 1-phosphate => UDP-alpha-D-galactose. UDP-glucose + alpha-D-Galactose 1-phosphate <=> D-Glucose 1-phosphate + UDP-alpha-D-galactose (R00955, EC 2.7.7.12). Catalysed by UDPglucose--hexose-1-phosphate uridylyltransferase: galt (122761630).

## GDP-L-Fuc biosynthesis, GDP-Man => GDP-L-Fuc (module M01016, complete in this genome)
1) GDP-mannose => GDP-4-dehydro-6-deoxy-D-mannose. GDP-mannose <=> GDP-4-dehydro-6-deoxy-D-mannose + H2O (R00888, EC 4.2.1.47). Catalysed by GDPmannose 4,6-dehydratase: gmds (122781040).
2) GDP-4-dehydro-6-deoxy-D-mannose => GDP-L-fucose. GDP-L-fucose + NADP+ <=> GDP-4-dehydro-6-deoxy-D-mannose + NADPH + H+ (R05692, EC 1.1.1.271). Catalysed by GDP-L-fucose synthase: 122780913, 122784854, 122784858, 122785846.

## UDP-Xyl/L-Ara biosynthesis, UDP-Glc => UDP-Xyl => UDP-L-Ala (module M00997, partly present)
1) UDP-glucose => UDP-glucuronate. UDP-glucose + H2O + 2 NAD+ <=> UDP-glucuronate + 2 NADH + 2 H+ (R00286, EC 1.1.1.22). Catalysed by UDPglucose 6-dehydrogenase: ugdh (122770793).
2) UDP-glucuronate => UDP-D-xylose. UDP-glucuronate <=> UDP-D-xylose + CO2 (R01384, EC 4.1.1.35). Catalysed by UDP-glucuronate decarboxylase: uxs1 (122758920).
3) UDP-D-xylose <=> UDP-L-arabinose. Reaction R01473. No gene is listed for this step.

## UDP-GlcA biosynthesis, myo-inositol => GlcA => UDP-GlcA (module M00994, partly present)
1) myo-Inositol => D-Glucuronate. myo-Inositol + Oxygen <=> D-Glucuronate + H2O (R01184, EC 1.13.99.1). Catalysed by inositol oxygenase: miox (122775966).
2) D-Glucuronate => D-Glucuronate 1-phosphate. ATP + D-Glucuronate <=> ADP + D-Glucuronate 1-phosphate (R01476, EC 2.7.1.43). Catalysed by glucuronokinase: 122773438.
3) D-Glucuronate 1-phosphate => UDP-glucuronate. Reaction R01381. No gene is listed for this step.

## Further reactions
dTDP-glucose => dTDP-4-oxo-6-deoxy-D-glucose. dTDP-glucose <=> dTDP-4-oxo-6-deoxy-D-glucose + H2O (R06513, EC 4.2.1.46). Catalysed by dTDP-glucose 4,6-dehydratase: 122759598.
D-Fructose 6-phosphate <=> D-Mannose 6-phosphate. D-Mannose 6-phosphate <=> D-Fructose 6-phosphate (R00772, EC 5.3.1.8). Catalysed by mannose-6-phosphate isomerase: mpi (122776253).
N-Acetyl-alpha-D-galactosamine 1-phosphate => UDP-N-acetyl-D-galactosamine. UTP + N-Acetyl-alpha-D-galactosamine 1-phosphate <=> Diphosphate + UDP-N-acetyl-D-galactosamine (R10183, EC 2.7.7.83). Catalysed by UDP-N-acetylglucosamine/UDP-N-acetylgalactosamine diphosphorylase: uap1l1, uap1.
3-Deoxy-D-glycero-D-galacto-non-2-ulopyranosonate => CMP-3-deoxy-D-glycero-D-galacto-non-2-ulopyranosonate. CTP + 3-Deoxy-D-glycero-D-galacto-non-2-ulopyranosonate <=> Diphosphate + CMP-3-deoxy-D-glycero-D-galacto-non-2-ulopyranosonate (R11441, EC 2.7.7.92). Catalysed by N-acylneuraminate/3-deoxy-D-glycero-D-galacto-nononate cytidylyltransferase: cmasa.
N-Acetyl-D-glucosamine => N-Acetyl-D-glucosamine 6-phosphate. ATP + N-Acetyl-D-glucosamine <=> ADP + N-Acetyl-D-glucosamine 6-phosphate (R01201, EC 2.7.1.59). Catalysed by N-acetylglucosamine kinase: nagk (122765956).
UDP-glucose <=> UDP-alpha-D-galactose (R00291, EC 5.1.3.2). Catalysed by UDP-glucose 4-epimerase: gale (122782458).
L-Fucose 1-phosphate => GDP-L-fucose. GTP + L-Fucose 1-phosphate <=> Diphosphate + GDP-L-fucose (R01951, EC 2.7.7.30). Catalysed by fucose-1-phosphate guanylyltransferase: fpgt (122780652).
alpha-D-Glucose 6-phosphate <=> D-Fructose 6-phosphate (R13199, EC 5.3.1.9). Catalysed by glucose-6-phosphate isomerase: gpib (122772457), gpia (122775396).
D-Fructose => D-Fructose 6-phosphate. ATP + D-Fructose <=> ADP + D-Fructose 6-phosphate (R00760, EC 2.7.1.1). Catalysed by hexokinase: 122760946, hk2, 122771882, 122771883, 122780044.
D-Glucosamine => D-Glucosamine 6-phosphate. ATP + D-Glucosamine <=> ADP + D-Glucosamine 6-phosphate (R01961, EC 2.7.1.1). Catalysed by hexokinase: 122760946, hk2, 122771882, 122771883, 122780044.
N-Acetyl-D-galactosamine => N-Acetyl-alpha-D-galactosamine 1-phosphate. N-Acetyl-D-galactosamine + ATP <=> N-Acetyl-alpha-D-galactosamine 1-phosphate + ADP (R08967, EC 2.7.1.157). Catalysed by N-acetylgalactosamine kinase: galk2 (122775507).

## Modules complete in this genome
UDP-Glc biosynthesis, Glc => UDP-Glc (M00549)
UDP-Gal biosynthesis, Gal => UDP-Gal (M00554)
UDP-GlcNAc biosynthesis, eukaryotes, Fru-6P => UDP-GlcNAc (M00892)
CMP-Neu5Ac/Neu5Gc biosynthesis, animals, UDP-GlcNAc => CMP-Neu5Ac => CMP-Neu5Gc (M00955)
GDP-L-Fuc biosynthesis, GDP-Man => GDP-L-Fuc (M01016)
UDP-GlcNAc biosynthesis, GlcNAc => UDP-GlcNAc (M01003)
GDP-Man biosynthesis, Man => GDP-Man (M01015)
GDP-Man biosynthesis, Fru-6P => GDP-Man (M01000)
